Inorganic Ion Transport and Metabolism in an organism or community that the file does not name
Subsystem of 1101_or_mb1_mdr_rdr_dp_mb2_lib_bz_fix (JorgeAEP/JorgeEspejel_MasterThesis), a genome-scale metabolic model of an organism or community that the file does not name. It holds 68 reactions and 88 genes.
The model file names no subsystems; reactions are grouped by the subsystem or pathway that their identifiers have in BiGG, VMH, KEGG or MetaCyc, so a group may be only a fragment of its pathway.

- Arsenate + 2 Reduced glutathione + H+ -> Arsenite + Oxidized glutathione + H2O in the cytosol. Arsenate reductase (EC 1.20.4.1), encoded by HAOEBK_00555 or HAOEBK_04068 or HAOEBK_04886.
- Calcium [cytosol] + H+ [periplasm] -> Calcium [periplasm] + H+ [cytosol]. Calcium (Ca+2) transport out via proton antiport (periplasm), encoded by HAOEBK_04686.
- 4 Cu+ + 4 H+ + O2 -> 4 Copper + 2 H2O in the periplasm. Cuprous Oxidase (Cu+1) (EC 1.16.3), encoded by HAOEBK_01340.
- ATP [cytosol] + Copper [cytosol] + H2O [cytosol] -> ADP [cytosol] + Copper [periplasm] + H+ [cytosol] + Phosphate [cytosol]. Copper (Cu+2) ABC transporter (periplasm) (EC 3.6.3.4), encoded by HAOEBK_02693 or HAOEBK_04222.
- 2-3-dihydroxybenzoylserine trimer-Fe-III [extracellular space] + H+ [periplasm] -> 2-3-dihydroxybenzoylserine trimer-Fe-III [periplasm] + H+ [cytosol]. 23dhbsz3  Fe III import, encoded by HAOEBK_05023 and HAOEBK_05024.
- ATP [cytosol] + H2O [cytosol] + 2-3-dihydroxybenzoylserine trimer-Fe-III [periplasm] -> ADP [cytosol] + H+ [cytosol] + Phosphate [cytosol] + 2-3-dihydroxybenzoylserine trimer-Fe-III [cytosol]. 23dhbsz3 Fe III transport via ABC system periplasm, encoded by HAOEBK_00170.
- 2 2-3-dihydroxybenzoylserine trimer-Fe-III + Flavin adenine dinucleotide reduced -> 2 2-3-dihydroxybenzoylserine trimer + 2 Fe2+ + 2 H+ + Flavin adenine dinucleotide oxidized in the cytosol. Fe3dhbzs3 Fe III reduction and offloading, no gene assigned.
- H2O + 2-3-dihydroxybenzoylserine trimer -> 2,3-dihydroxybenzoylserine + 2-3-dihydroxybenzoylserine dimer + H+ in the cytosol. 23DHBS polymer hydrolase, no gene assigned.
- 2-3-dihydroxybenzoylserine dimer + H2O -> 2 H+ + 2 2,3-dihydroxybenzoylserine in the cytosol. 23DHBS polymer hydrolase, no gene assigned.
- Fe2+ [cytosol] + H+ [periplasm] -> Fe2+ [periplasm] + H+ [cytosol]. Iron (Fe+2) transport out via proton antiport (periplasm), encoded by HAOEBK_04770.
- ATP [cytosol] + Fe2+ [periplasm] + H2O [cytosol] -> ADP [cytosol] + Fe2+ [cytosol] + H+ [cytosol] + Phosphate [cytosol]. Iron (II) transport via ABC system (periplasm), encoded by HAOEBK_04728 or (HAOEBK_05228 and HAOEBK_05229 and HAOEBK_05230 and HAOEBK_05231).
- 4 Fe2+ + 4 H+ + O2 -> 4 Iron (Fe3+) + 2 H2O in the periplasm. Ferroxidase (EC 1.16.3.1), encoded by HAOEBK_00309 or HAOEBK_01340 or HAOEBK_03372 or HAOEBK_05829.
- ATP [cytosol] + Iron (Fe3+) [periplasm] + H2O [cytosol] -> ADP [cytosol] + Iron (Fe3+) [cytosol] + H+ [cytosol] + Phosphate [cytosol]. Iron (III) transport via ABC system (periplasm to cytoplasm) (EC 3.6.3.30), encoded by HAOEBK_00889 or (HAOEBK_01915 and HAOEBK_04028) or (HAOEBK_00889 and HAOEBK_02605 and HAOEBK_02619) or (HAOEBK_01518 and HAOEBK_02619 and HAOEBK_04028).
- Reduced FMN + Isethionic acid + O2 -> FMN + Glycolaldehyde + H+ + H2O + Sulfite in the cytosol. FMNH2-dependent monooxygenase (EC 1.14.14.5), encoded by HAOEBK_01501 or HAOEBK_01682 or HAOEBK_06063.
- Reduced FMN + Methanesulfonate + O2 -> Formaldehyde + FMN + H+ + H2O + Sulfite in the cytosol. FMNH2-dependent monooxygenase (methanesulfonate) (EC 1.14.14.34, 1.14.14.5), encoded by HAOEBK_01501.
- Ethanesulfonate + Reduced FMN + O2 -> Acetaldehyde + FMN + H+ + H2O + Sulfite in the cytosol. FMNH2-dependent monooxygenase (ethanesulfonate), encoded by HAOEBK_01501.
- Butanesulfonate + Reduced FMN + O2 -> Butanal + FMN + H+ + H2O + Sulfite in the cytosol. FMNH2-dependent monooxygenase (butanesulfonate) (EC 1.14.14.5), encoded by HAOEBK_01501.
- Reduced FMN + O2 + Sulfoacetate -> FMN + Glyoxylate + H+ + H2O + Sulfite in the cytosol. FMNH2-dependent monooxygenase (sulfoacetate), encoded by HAOEBK_01501.
- ATP [cytosol] + Fe(III)dicitrate [periplasm] + H2O [cytosol] -> ADP [cytosol] + 2 Citrate [cytosol] + Iron (Fe3+) [cytosol] + H+ [cytosol] + Phosphate [cytosol]. Iron transport from ferric-dicitrate via ABC system (periplasm), encoded by HAOEBK_00451 or (HAOEBK_01624 and HAOEBK_01625 and HAOEBK_01626).
- ATP [cytosol] + Fe-enterobactin [periplasm] + H2O [cytosol] -> ADP [cytosol] + Fe-enterobactin [cytosol] + H+ [cytosol] + Phosphate [cytosol]. Fe-enterobactin transport via ABC system (periplasm) (EC 3.6.3.34), encoded by HAOEBK_00170 or (HAOEBK_00170 and HAOEBK_00423).
- Flavin adenine dinucleotide reduced + 2 Fe-enterobactin -> 2 Enterochelin + Flavin adenine dinucleotide oxidized + 2 Fe2+ + 2 H+ in the cytosol. Fe-enterobactin reduction (Fe(III)-unloading), no gene assigned.
- Enterochelin [periplasm] + H+ [periplasm] -> Enterochelin [extracellular space] + H+ [cytosol]. Enterochelin transport (secretion periplasm), encoded by HAOEBK_04041.
- ATP [cytosol] + Generic ferrioxamine-Fe-III [periplasm] + H2O [cytosol] -> ADP [cytosol] + Generic ferrioxamine-Fe-III [cytosol] + H+ [cytosol] + Phosphate [cytosol]. Ferroxamine transport via ABC system (periplasm), encoded by HAOEBK_04904 or (HAOEBK_01624 and HAOEBK_01625 and HAOEBK_01626).
- Flavin adenine dinucleotide reduced + 2 Generic ferrioxamine-Fe-III -> Flavin adenine dinucleotide oxidized + 2 Fe2+ + 2 Ferroxamine minus Fe(3) + 2 H+ in the cytosol. Ferroxamine reductase, no gene assigned.
- Ferroxamine minus Fe(3) [cytosol] + H+ [periplasm] -> Ferroxamine minus Fe(3) [periplasm] + H+ [cytosol]. Ferroxamine (minus Fe3) secretion (to periplasm), no gene assigned.
- Ferroxamine minus Fe(3) [periplasm] + H+ [periplasm] -> Ferroxamine minus Fe(3) [extracellular space] + H+ [cytosol]. Ferroxamine (minus Fe3) secretion (to extracellular), no gene assigned.
- ATP [cytosol] + H2O [cytosol] + Mercury charged 2 [cytosol] -> ADP [cytosol] + H+ [cytosol] + Mercury charged 2 [periplasm] + Phosphate [cytosol]. Mercury (Hg+2) ABC transporter (periplasm), encoded by HAOEBK_02693.
- H+ [periplasm] + Mercury charged 2 [cytosol] -> H+ [cytosol] + Mercury charged 2 [periplasm]. Mercury (Hg+2) transport out via proton antiport (periplasm), encoded by HAOEBK_04770.
- Magnesium [periplasm] -> Magnesium [cytosol]. Magnesium (+2) transport in via diffusion, encoded by HAOEBK_00875 or HAOEBK_03253 or HAOEBK_03732.
- ATP [cytosol] + H2O [cytosol] + Molybdate [periplasm] -> ADP [cytosol] + H+ [cytosol] + Molybdate [cytosol] + Phosphate [cytosol]. Molybdate transport via ABC system (periplasm) (EC 3.6.3.29), encoded by HAOEBK_02726 or (HAOEBK_02724 and HAOEBK_02725) or (HAOEBK_04580 and HAOEBK_05534) or (HAOEBK_02724 and HAOEBK_02725 and HAOEBK_02726) or (HAOEBK_04580 and HAOEBK_04583 and HAOEBK_05534) or (HAOEBK_04580 and HAOEBK_05534 and HAOEBK_05535) or (HAOEBK_04583 and HAOEBK_05532 and HAOEBK_05534) or (HAOEBK_05532 and HAOEBK_05534 and HAOEBK_05535) or (HAOEBK_04580 and HAOEBK_04581 and HAOEBK_04582 and HAOEBK_04583).
- H+ [periplasm] + Sodium [cytosol] -> H+ [cytosol] + Sodium [periplasm]. Sodium transport out via proton antiport (cytoplasm to periplasm), encoded by HAOEBK_02905 or HAOEBK_03656 or HAOEBK_04686.
- Ammonium [periplasm] <-> Ammonium [cytosol]. Ammonia reversible transport (periplasm), encoded by HAOEBK_05699 (can also be spontaneous).
- O2 [periplasm] <-> O2 [cytosol]. O2 transport via diffusion (periplasm), spontaneous (no gene).
- H+ [periplasm] + Phosphate [periplasm] -> H+ [cytosol] + Phosphate [cytosol]. Phosphate reversible transport via symport (periplasm), encoded by HAOEBK_04105.
- Phosphate [cytosol] -> Phosphate [periplasm]. Phosphate export via facillated diffusion (periplasm), encoded by HAOEBK_00699.
- ATP [cytosol] + H2O [cytosol] + Phosphate [periplasm] -> ADP [cytosol] + H+ [cytosol] + 2 Phosphate [cytosol]. Phosphate transport via ABC system (uptake, periplasm) (EC 3.6.3.27), encoded by HAOEBK_01444 or HAOEBK_02334 or HAOEBK_02337.
- ATP [cytosol] + H2O [cytosol] + Salmochelin-S4-Fe-III [periplasm] -> ADP [cytosol] + H+ [cytosol] + Phosphate [cytosol] + Salmochelin-S4-Fe-III [cytosol]. Salmochelin S4 Fe III transport via ABC system periplasm, encoded by HAOEBK_00170 or (HAOEBK_00170 and HAOEBK_00423).
- Flavin adenine dinucleotide reduced + 2 Salmochelin-S4-Fe-III -> Flavin adenine dinucleotide oxidized + 2 Fe2+ + 2 H+ + 2 Salmochelin-S4 in the cytosol. Salmochelin S4 Fe III reduction Fe III unloading, no gene assigned.
- H+ [periplasm] + Salmochelin-S4 [periplasm] -> H+ [cytosol] + Salmochelin-S4 [extracellular space]. Salmochelin S4 transport secretion periplasm, no gene assigned.
- Selenite [extracellular space] <-> Selenite [cytosol]. Selenite transport via diffusion, cytosol, no gene assigned.
- ATP [cytosol] + H2O [cytosol] + Selenate [periplasm] -> ADP [cytosol] + H+ [cytosol] + Phosphate [cytosol] + Selenate [cytosol]. Selenatenate transport via ABC system (periplasm), encoded by HAOEBK_01683 or (HAOEBK_01219 and HAOEBK_01220 and HAOEBK_01594) or (HAOEBK_04580 and HAOEBK_04582 and HAOEBK_04583) or (HAOEBK_04580 and HAOEBK_04583 and HAOEBK_05534) or (HAOEBK_04580 and HAOEBK_05534 and HAOEBK_05535) or (HAOEBK_04580 and HAOEBK_04581 and HAOEBK_04582 and HAOEBK_04583).
- Menaquinol 8 + Selenate -> H2O + Menaquinone 8 + Selenite in the cytosol. Selenate reductase, encoded by HAOEBK_02969.
- Selenate [extracellular space] <-> Selenate [cytosol]. SELt, no gene assigned.
- 2 H+ [periplasm] + Selenate [periplasm] -> 2 H+ [cytosol] + Selenate [cytosol]. Selenate transport via proton symport (periplasm), encoded by HAOEBK_04580 and HAOEBK_05534 and HAOEBK_05535.
- ATP [cytosol] + H2O [cytosol] + Selenite [periplasm] -> ADP [cytosol] + H+ [cytosol] + Phosphate [cytosol] + Selenite [cytosol]. Selenite ABC transporter (periplasm), encoded by (HAOEBK_04580 and HAOEBK_04583 and HAOEBK_05534) or (HAOEBK_04580 and HAOEBK_05534 and HAOEBK_05535).
- H+ [periplasm] + Selenite [periplasm] -> H+ [cytosol] + Selenite [cytosol]. Selenite transport via proton symport (periplasm), encoded by HAOEBK_04580 and HAOEBK_05534 and HAOEBK_05535.
- H+ [periplasm] + Sulfate [periplasm] -> H+ [cytosol] + Sulfate [cytosol]. Sulfate transport in via proton symport (periplasm to cytoplasm), encoded by HAOEBK_01010.
- ATP [cytosol] + H2O [cytosol] + Sulfate [periplasm] -> ADP [cytosol] + H+ [cytosol] + Phosphate [cytosol] + Sulfate [cytosol]. Sulfate transport via ABC system (periplasm) (EC 3.6.3.25), encoded by HAOEBK_05532 or (HAOEBK_02724 and HAOEBK_02725) or (HAOEBK_04580 and HAOEBK_05534) or (HAOEBK_02724 and HAOEBK_02725 and HAOEBK_02726) or (HAOEBK_04580 and HAOEBK_04581 and HAOEBK_04582) or (HAOEBK_04580 and HAOEBK_04583 and HAOEBK_05534) or (HAOEBK_04580 and HAOEBK_05534 and HAOEBK_05535) or (HAOEBK_04583 and HAOEBK_05532 and HAOEBK_05534) or (HAOEBK_05532 and HAOEBK_05534 and HAOEBK_05535) or (HAOEBK_04580 and HAOEBK_04581 and HAOEBK_04582 and HAOEBK_04583).
- ATP [cytosol] + H2O [cytosol] + Thiosulfate [periplasm] -> ADP [cytosol] + H+ [cytosol] + Phosphate [cytosol] + Thiosulfate [cytosol]. Thiosulfate transport via ABC system (periplasm) (EC 3.6.3.25), encoded by (HAOEBK_04580 and HAOEBK_05534) or (HAOEBK_04580 and HAOEBK_04581 and HAOEBK_04582) or (HAOEBK_04580 and HAOEBK_04583 and HAOEBK_05534) or (HAOEBK_04580 and HAOEBK_05534 and HAOEBK_05535) or (HAOEBK_04583 and HAOEBK_05532 and HAOEBK_05534) or (HAOEBK_05532 and HAOEBK_05534 and HAOEBK_05535) or (HAOEBK_04580 and HAOEBK_04581 and HAOEBK_04582 and HAOEBK_04583).
- ATP [cytosol] + Cadmium [cytosol] + H2O [cytosol] -> ADP [cytosol] + Cadmium [periplasm] + H+ [cytosol] + Phosphate [cytosol]. Cadmium (Cd+2) ABC transporter (periplasm) (EC 3.6.3.3, 3.6.3.46), encoded by HAOEBK_02693.
- Cadmium [periplasm] -> Cadmium [cytosol]. Cadmium (+2) transport in via permease (no H+), no gene assigned.
- Cadmium [cytosol] + H+ [periplasm] -> Cadmium [periplasm] + H+ [cytosol]. Cadmium (Cd+2) transport out via proton antiport (periplasm), encoded by HAOEBK_00125 or HAOEBK_04770.
- ATP [cytosol] + Co2+ [cytosol] + H2O [cytosol] -> ADP [cytosol] + Co2+ [periplasm] + H+ [cytosol] + Phosphate [cytosol]. Cobalt (Co+2) ABC transporter (periplasm), encoded by HAOEBK_02693 or HAOEBK_02887.
- Co2+ [periplasm] -> Co2+ [cytosol]. Cobalt transport in via permease (no H+), encoded by HAOEBK_00875 or HAOEBK_03253.
- Co2+ [cytosol] + H+ [periplasm] -> Co2+ [periplasm] + H+ [cytosol]. Cobalt (Co+2) transport out via proton antiport (periplasm), encoded by HAOEBK_00125 or HAOEBK_04770.
- ATP [cytosol] + Co2+ [periplasm] + H2O [cytosol] -> ADP [cytosol] + Co2+ [cytosol] + H+ [cytosol] + Phosphate [cytosol]. Cobalt II transport via ABC system periplasm I, encoded by HAOEBK_02887.
- ATP [cytosol] + H2O [cytosol] + Potassium [periplasm] -> ADP [cytosol] + H+ [cytosol] + Potassium [cytosol] + Phosphate [cytosol]. Potassium ABC transporter (periplasm) (EC 3.6.3.10, 3.6.3.12), encoded by HAOEBK_01854 or (HAOEBK_01856 and HAOEBK_01858).
- H+ [periplasm] + Potassium [cytosol] -> H+ [cytosol] + Potassium [periplasm]. Potassium transport out via proton antiport (periplasm), encoded by HAOEBK_02788 or HAOEBK_02905 or HAOEBK_03656 or HAOEBK_03905 or HAOEBK_04173 or HAOEBK_04686 or (HAOEBK_01650 and HAOEBK_01651 and HAOEBK_01652 and HAOEBK_01653 and HAOEBK_01654 and HAOEBK_01655).
- H+ [periplasm] + Potassium [periplasm] -> H+ [cytosol] + Potassium [cytosol]. Potassium transport in via proton symport (periplasm), encoded by HAOEBK_01846 or HAOEBK_03965 or (HAOEBK_03965 and HAOEBK_04102).
- H+ [periplasm] + Manganese [cytosol] -> H+ [cytosol] + Manganese [periplasm]. Manganese (Mn+2) transport out via proton antiport (periplasm), encoded by HAOEBK_00125 or HAOEBK_04770.
- ATP [cytosol] + H2O [cytosol] + Manganese [periplasm] -> ADP [cytosol] + H+ [cytosol] + Manganese [cytosol] + Phosphate [cytosol]. Manganese Mn2 transport via ABC system periplasm (EC 3.6.3.35), encoded by HAOEBK_02158 or (HAOEBK_05228 and HAOEBK_05229 and HAOEBK_05230 and HAOEBK_05231).
- ATP [cytosol] + H2O [cytosol] + Nickel [cytosol] -> ADP [cytosol] + H+ [cytosol] + Nickel [periplasm] + Phosphate [cytosol]. Nickle (Ni+2) ABC transporter (periplasm) (EC 3.6.3.24), encoded by HAOEBK_02693.
- Nickel [periplasm] -> Nickel [cytosol]. Nickel (+2) transport in via permease (no H+), encoded by HAOEBK_00875 or HAOEBK_03253.
- H+ [periplasm] + Nickel [cytosol] -> H+ [cytosol] + Nickel [periplasm]. Nickle (Ni+2) transport out via proton antiport (periplasm), encoded by HAOEBK_00125 or HAOEBK_04770.
- ATP [cytosol] + H2O [cytosol] + Nickel [periplasm] -> ADP [cytosol] + H+ [cytosol] + Nickel [cytosol] + Phosphate [cytosol]. Nickel transport via ABC system (uptake, periplasm) (EC 3.6.3.24), encoded by HAOEBK_00703 or HAOEBK_02887 or (HAOEBK_00447 and HAOEBK_01545) or (HAOEBK_00703 and HAOEBK_01382).
- ATP [cytosol] + H2O [cytosol] + Zinc [cytosol] -> ADP [cytosol] + H+ [cytosol] + Phosphate [cytosol] + Zinc [periplasm]. Zinc (Zn+2) ABC transporter, efflux (periplasm) (EC 3.6.3.5), encoded by HAOEBK_02693.
- ATP [cytosol] + H2O [cytosol] + Zinc [periplasm] -> ADP [cytosol] + H+ [cytosol] + Phosphate [cytosol] + Zinc [cytosol]. Zinc (Zn+2) transport via ABC system (periplasm) (EC 3.6.3.5), encoded by HAOEBK_02158 or HAOEBK_05674 or (HAOEBK_04205 and HAOEBK_04206) or (HAOEBK_04205 and HAOEBK_04207) or (HAOEBK_04206 and HAOEBK_04207) or (HAOEBK_04205 and HAOEBK_04206 and HAOEBK_04207).
- H+ [periplasm] + Zinc [cytosol] -> H+ [cytosol] + Zinc [periplasm]. Zinc (Zn+2) transport out via proton antiport (periplasm), encoded by HAOEBK_00125 or HAOEBK_04770.